1080_or_mb1_mdr_rdr_dp_mb2_lib_bz_fix (JorgeAEP/JorgeEspejel_MasterThesis): Redox Metabolism
Organism: an organism or community that the file does not name
3 reactions and 5 genes.
The model file names no subsystems; reactions are grouped by the subsystem or pathway that their identifiers have in BiGG, VMH, KEGG or MetaCyc, so a group may be only a fragment of its pathway.

reaction | equation | compartment | EC | gene rule | PMID
Aldehyde dehydrogenase  formaldehyde  NAD | Formaldehyde + H2O + NAD+ → Formate + 2 H+ + NADH | cytosol | 1.2.1.46 | NOCFIE_00046 or NOCFIE_01257 | -
CMCBTFL | Carboxymycobactin T (R=8 carbon, final carbon is carboxyl group) [cytosol] + Iron (Fe3+) [extracellular space] → Iron(III) chelated carboxymycobactin T (R=8 carbon, final carbon is carboxyl group) [cytosol] | several | - | NOCFIE_00723 and NOCFIE_03203 and NOCFIE_03916 | -
CMCBTFU | Iron(III) chelated carboxymycobactin T (R=8 carbon, final carbon is carboxyl group) → Iron (Fe3+) + Carboxymycobactin T (R=8 carbon, final carbon is carboxyl group) | cytosol | - | NOCFIE_00723 and NOCFIE_03203 and NOCFIE_03916 | -

Genes: NOCFIE_00046, NOCFIE_01257, NOCFIE_00723, NOCFIE_03203, NOCFIE_03916